Aromatic Compounds Degradation, B Ketoadipate pathway in an organism or community that the file does not name
Subsystem of P2_E9 (Mvgnu/glyclact), a genome-scale metabolic model of an organism or community that the file does not name. It holds 5 reactions and 3 genes.
The model file names no subsystems; reactions are grouped by the subsystem or pathway that their identifiers have in BiGG, VMH, KEGG or MetaCyc, so a group may be only a fragment of its pathway.

1. Dehydroshikimate dehydratase (DHSKDH), EC 4.2.1.118
   3-Dehydroshikimate => 3,4-Dihydroxybenzoate + H2O  (cytosol)
   Genes: OECLPOMC_01007

2. Protocatechuate 3 4 dioxygenase (PCADYOX), EC 1.13.11.3
   3,4-Dihydroxybenzoate + O2 => Cis,cis-Butadiene-1,2,4-tricarboxylate + 2 H+  (cytosol)

3. 3 carboxy cis cis muconate cycloisomerase (MUCCY_kt), EC 5.5.1.2
   Cis,cis-Butadiene-1,2,4-tricarboxylate + H+ => 4-Carboxymuconolactone  (cytosol)

4. 3-oxoadipate enol-lactone hydrolase (OXOAEL), EC 3.1.1.24
   5-Oxo-4,5-dihydrofuran-2-acetate + H2O => 3-Oxoadipate + H+  (cytosol)
   Genes: OECLPOMC_00274 or OECLPOMC_01117

5. 3-oxoadipate CoA-transferase (3OADPCOAT), EC 2.8.3.6
   3-Oxoadipate + Succinyl-CoA => 3-Oxoadipyl-CoA + Succinate  (cytosol)